Gut microbiome atlas model msp_0464: Reactions with no subsystem (part 2 of 3)
Organism: [Eubacterium] ramulus 2 (metagenomic species pangenome msp_0464)
488 reactions.

154. glycerol-3-phosphate acyltransferase (C14:0) (rxn08547), EC 2.3.1.15
   Glycerol-3-phosphate + Myristoyl-ACP => ACP + 1-tetradecanoyl-sn-glycerol 3-phosphate  (cytosol)

155. Lysophospholipase L1 (2-acylglycerophosphotidate, n-C14:0) (periplasm) (rxn08797), EC 3.1.1.5
   H2O + 1-tetradecanoyl-sn-glycerol 3-phosphate => H+ + Glycerol-3-phosphate + Myristic acid  (cytosol)

156. glycerol-3-phosphate acyltransferase (C16:0) (rxn08549), EC 2.3.1.15
   Glycerol-3-phosphate + Palmitoyl-ACP => ACP + 1-hexadecanoyl-sn-glycerol 3-phosphate  (cytosol)

157. 1-hexadecanoyl-sn-glycerol 3-phosphate O-acyltransferase (n-C16:0) (rxn08086), EC 2.3.1.51
   Palmitoyl-ACP + 1-hexadecanoyl-sn-glycerol 3-phosphate => ACP + 1,2-dihexadecanoyl-sn-glycerol 3-phosphate  (cytosol)

158. Phosphatidate phosphatase (n-C16:0) (rxn09065), EC 3.1.3.4
   H2O + 1,2-dihexadecanoyl-sn-glycerol 3-phosphate => Phosphate + H+ + 1,2-Diacyl-sn-glycerol dihexadecanoyl  (cytosol)

159. diacylglycerol kinase (n-C16:0) (rxn08297), EC 2.7.1.107
   ATP + 1,2-Diacyl-sn-glycerol dihexadecanoyl => ADP + 1,2-dihexadecanoyl-sn-glycerol 3-phosphate  (cytosol)

160. Lysophospholipase L1 (2-acylglycerophosphotidate, n-C16:0) (periplasm) (rxn08799), EC 3.1.1.5
   H2O + 1-hexadecanoyl-sn-glycerol 3-phosphate => H+ + Glycerol-3-phosphate + Palmitate  (cytosol)

161. glycerol-3-phosphate acyltransferase (C16:1) (rxn08550), EC 2.3.1.15
   Glycerol-3-phosphate + Hexadecenoyl-ACP => ACP + 1-hexadec-9-enoyl-sn-glycerol 3-phosphate  (cytosol)

162. 1-hexadec-7-enoyl-sn-glycerol 3-phosphate O-acyltransferase (n-C16:1) (rxn08087), EC 2.3.1.51
   Hexadecenoyl-ACP + 1-hexadec-9-enoyl-sn-glycerol 3-phosphate => ACP + 1,2-dihexadec-9-enoyl-sn-glycerol 3-phosphate  (cytosol)

163. Phosphatidate phosphatase (n-C16:1) (rxn09066), EC 3.1.3.4
   H2O + 1,2-dihexadec-9-enoyl-sn-glycerol 3-phosphate => Phosphate + H+ + 1,2-Diacyl-sn-glycerol dihexadec-9-enoyl  (cytosol)

164. diacylglycerol kinase (n-C16:1) (rxn08298), EC 2.7.1.107
   ATP + 1,2-Diacyl-sn-glycerol dihexadec-9-enoyl => ADP + 1,2-dihexadec-9-enoyl-sn-glycerol 3-phosphate  (cytosol)

165. Lysophospholipase L1 (2-acylglycerophosphotidate, n-C16:1) (periplasm) (rxn08800), EC 3.1.1.5
   H2O + 1-hexadec-9-enoyl-sn-glycerol 3-phosphate => H+ + Glycerol-3-phosphate + hexadecenoate  (cytosol)

166. glycerol-3-phosphate acyltransferase (C18:0) (rxn08551), EC 2.3.1.15
   Glycerol-3-phosphate + Octadecanoyl-ACP => ACP + 1-octadecanoyl-sn-glycerol 3-phosphate  (cytosol)

167. 1-octadecanoyl-sn-glycerol 3-phosphate O-acyltransferase (n-C18:0) (rxn08088), EC 2.3.1.51
   Octadecanoyl-ACP + 1-octadecanoyl-sn-glycerol 3-phosphate => ACP + 1,2-dioctadecanoyl-sn-glycerol 3-phosphate  (cytosol)

168. Phosphatidate phosphatase (n-C18:0) (rxn09067), EC 3.1.3.4
   H2O + 1,2-dioctadecanoyl-sn-glycerol 3-phosphate => Phosphate + H+ + 1,2-Diacyl-sn-glycerol dioctadecanoyl  (cytosol)

169. diacylglycerol kinase (n-C18:0) (rxn08299), EC 2.7.1.107
   ATP + 1,2-Diacyl-sn-glycerol dioctadecanoyl => ADP + 1,2-dioctadecanoyl-sn-glycerol 3-phosphate  (cytosol)

170. Lysophospholipase L1 (2-acylglycerophosphotidate, n-C18:0) (periplasm) (rxn08801), EC 3.1.1.5
   H2O + 1-octadecanoyl-sn-glycerol 3-phosphate => H+ + Glycerol-3-phosphate + ocdca  (cytosol)

171. palmitoyl-glycerol-3-phosphate O-acyltransferase (rxn10202), EC 2.3.1.15
   Glycerol-3-phosphate + Palmitoyl-CoA => CoA + 1-hexadecanoyl-sn-glycerol 3-phosphate  (cytosol)

172. palmitoyl-1-acylglycerol-3-phosphate O-acyltransferase (rxn10211), EC 2.3.1.51
   Palmitoyl-CoA + 1-hexadecanoyl-sn-glycerol 3-phosphate => CoA + 1,2-dihexadecanoyl-sn-glycerol 3-phosphate  (cytosol)

173. isoheptadecanoyl-glycerol-3-phosphate O-acyltransferase (rxn10205), EC 2.3.1.15
   Glycerol-3-phosphate + fa11coa => CoA + 1-isoheptadecanoyl-sn-glycerol 3-phosphate  (cytosol)

174. isoheptadecanoyl-1-acylglycerol-3-phosphate O-acyltransferase (rxn10214), EC 2.3.1.51
   fa11coa + 1-isoheptadecanoyl-sn-glycerol 3-phosphate => CoA + 1,2-diisoheptadecanoyl-sn-glycerol 3-phosphate  (cytosol)

175. isoheptadecanoyl-phosphatidic acid phosphatase (rxn10238), EC 3.1.3.4
   H2O + 1,2-diisoheptadecanoyl-sn-glycerol 3-phosphate => Phosphate + H+ + 1,2-Diisoheptadecanoyl-sn-glycerol  (cytosol)

176. isoheptadecanoyl-Diacylglycerol kinase (rxn10253), EC 2.7.1.107
   ATP + 1,2-Diisoheptadecanoyl-sn-glycerol => ADP + 1,2-diisoheptadecanoyl-sn-glycerol 3-phosphate  (cytosol)

177. anteisoheptadecanoyl-glycerol-3-phosphate O-acyltransferase (rxn10206), EC 2.3.1.15
   Glycerol-3-phosphate + fa12coa => CoA + 1-anteisoheptadecanoyl-sn-glycerol 3-phosphate  (cytosol)

178. anteisoheptadecanoyl-1-acylglycerol-3-phosphate O-acyltransferase (rxn10215), EC 2.3.1.51
   fa12coa + 1-anteisoheptadecanoyl-sn-glycerol 3-phosphate => CoA + 1,2-dianteisoheptadecanoyl-sn-glycerol 3-phosphate  (cytosol)

179. anteisoheptadecanoyl-phosphatidic acid phosphatase (rxn10239), EC 3.1.3.4
   H2O + 1,2-dianteisoheptadecanoyl-sn-glycerol 3-phosphate => Phosphate + H+ + 1,2-Dianteisoheptadecanoyl-sn-glycerol  (cytosol)

180. anteisoheptadecanoyl-Diacylglycerol kinase (rxn10254), EC 2.7.1.107
   ATP + 1,2-Dianteisoheptadecanoyl-sn-glycerol => ADP + 1,2-dianteisoheptadecanoyl-sn-glycerol 3-phosphate  (cytosol)

181. isotetradecanoyl-glycerol-3-phosphate O-acyltransferase (rxn10207), EC 2.3.1.15
   Glycerol-3-phosphate + fa1coa => CoA + 1-isotetradecanoyl-sn-glycerol 3-phosphate  (cytosol)

182. isotetradecanoyl-1-acylglycerol-3-phosphate O-acyltransferase (rxn10216), EC 2.3.1.51
   fa1coa + 1-isotetradecanoyl-sn-glycerol 3-phosphate => CoA + 1,2-diisotetradecanoyl-sn-glycerol 3-phosphate  (cytosol)

183. isotetradecanoyl-phosphatidic acid phosphatase (rxn10240), EC 3.1.3.4
   H2O + 1,2-diisotetradecanoyl-sn-glycerol 3-phosphate => Phosphate + H+ + 1,2-Diisotetradecanoyl-sn-glycerol  (cytosol)

184. isotetradecanoyl-Diacylglycerol kinase (rxn10255), EC 2.7.1.107
   ATP + 1,2-Diisotetradecanoyl-sn-glycerol => ADP + 1,2-diisotetradecanoyl-sn-glycerol 3-phosphate  (cytosol)

185. isopentadecanoyl-glycerol-3-phosphate O-acyltransferase (rxn10208), EC 2.3.1.15
   Glycerol-3-phosphate + fa3coa => CoA + 1-isopentadecanoyl-sn-glycerol 3-phosphate  (cytosol)

186. isopentadecanoyl-1-acylglycerol-3-phosphate O-acyltransferase (rxn10217), EC 2.3.1.51
   fa3coa + 1-isopentadecanoyl-sn-glycerol 3-phosphate => CoA + 1,2-diisopentadecanoyl-sn-glycerol 3-phosphate  (cytosol)

187. isopentadecanoyl-phosphatidic acid phosphatase (rxn10241), EC 3.1.3.4
   H2O + 1,2-diisopentadecanoyl-sn-glycerol 3-phosphate => Phosphate + H+ + 1,2-Diisopentadecanoyl-sn-glycerol  (cytosol)

188. isopentadecanoyl-Diacylglycerol kinase (rxn10256), EC 2.7.1.107
   ATP + 1,2-Diisopentadecanoyl-sn-glycerol => ADP + 1,2-diisopentadecanoyl-sn-glycerol 3-phosphate  (cytosol)

189. anteisopentadecanoyl-glycerol-3-phosphate O-acyltransferase (rxn10209), EC 2.3.1.15
   Glycerol-3-phosphate + fa4coa => CoA + 1-anteisopentadecanoyl-sn-glycerol 3-phosphate  (cytosol)

190. anteisopentadecanoyl-1-acylglycerol-3-phosphate O-acyltransferase (rxn10218), EC 2.3.1.51
   fa4coa + 1-anteisopentadecanoyl-sn-glycerol 3-phosphate => CoA + 1,2-dianteisopentadecanoyl-sn-glycerol 3-phosphate  (cytosol)

191. anteisopentadecanoyl-phosphatidic acid phosphatase (rxn10242), EC 3.1.3.4
   H2O + 1,2-dianteisopentadecanoyl-sn-glycerol 3-phosphate => Phosphate + H+ + 1,2-Dianteisopentadecanoyl-sn-glycerol  (cytosol)

192. anteisopentadecanoyl-Diacylglycerol kinase (rxn10257), EC 2.7.1.107
   ATP + 1,2-Dianteisopentadecanoyl-sn-glycerol => ADP + 1,2-dianteisopentadecanoyl-sn-glycerol 3-phosphate  (cytosol)

193. isohexadecanoyl-glycerol-3-phosphate O-acyltransferase (rxn10210), EC 2.3.1.15
   Glycerol-3-phosphate + fa6coa => CoA + 1-isohexadecanoyl-sn-glycerol 3-phosphate  (cytosol)

194. isohexadecanoyl-1-acylglycerol-3-phosphate O-acyltransferase (rxn10219), EC 2.3.1.51
   fa6coa + 1-isohexadecanoyl-sn-glycerol 3-phosphate => CoA + 1,2-diisohexadecanoyl-sn-glycerol 3-phosphate  (cytosol)

195. isohexadecanoyl-phosphatidic acid phosphatase (rxn10243), EC 3.1.3.4
   H2O + 1,2-diisohexadecanoyl-sn-glycerol 3-phosphate => Phosphate + H+ + 1,2-Diisohexadecanoyl-sn-glycerol  (cytosol)

196. isohexadecanoyl-Diacylglycerol kinase (rxn10258), EC 2.7.1.107
   ATP + 1,2-Diisohexadecanoyl-sn-glycerol => ADP + 1,2-diisohexadecanoyl-sn-glycerol 3-phosphate  (cytosol)

197. fatty-acid-CoA ligase (octadecanoate transport via vectoral Co-A coupling) (rxn08454), EC 6.2.1.3
   ATP + CoA + H+ + ocdca => PPi + AMP + strcoa  (cytosol)

198. stearoyl-1-acylglycerol-3-phosphate O-acyltransferase (rxn10213), EC 2.3.1.51
   strcoa + 1-octadecanoyl-sn-glycerol 3-phosphate => CoA + 1,2-dioctadecanoyl-sn-glycerol 3-phosphate  (cytosol)

199. fatty-acid-CoA ligase (hexadecenoate transport via vectoral Co-A coupling) (rxn08453), EC 6.2.1.3
   ATP + CoA + H+ + hexadecenoate => PPi + AMP + Hexadecenoyl-CoA  (cytosol)

200. myristoyl-1-acylglycerol-3-phosphate O-acyltransferase (rxn10212), EC 2.3.1.51
   Myristoyl-CoA + 1-tetradecanoyl-sn-glycerol 3-phosphate => CoA + 1,2-ditetradecanoyl-sn-glycerol 3-phosphate  (cytosol)

201. Phosphatidate phosphatase (n-C14:0) (rxn09063), EC 3.1.3.4
   H2O + 1,2-ditetradecanoyl-sn-glycerol 3-phosphate => Phosphate + H+ + 1,2-Diacyl-sn-glycerol ditetradecanoyl  (cytosol)

202. diacylglycerol kinase (n-C14:0) (rxn08295), EC 2.7.1.107
   ATP + 1,2-Diacyl-sn-glycerol ditetradecanoyl => ADP + 1,2-ditetradecanoyl-sn-glycerol 3-phosphate  (cytosol)

203. fatty-acid-CoA ligase (octadecenoate transport via vectoral Co-A coupling) (rxn08455), EC 6.2.1.3
   ATP + CoA + H+ + octadecenoate => PPi + AMP + Octadecenoyl-CoA  (cytosol)

204. Lysophospholipase L1 (2-acylglycerophosphotidate, n-C14:1) (periplasm) (rxn08798), EC 3.1.1.5
   H2O + 1-tetradec-7-enoyl-sn-glycerol 3-phosphate => H+ + Glycerol-3-phosphate + tetradecenoate  (cytosol)

205. fatty-acid-CoA ligase (tetradecenoate transport via vectoral Co-A coupling) (rxn08451), EC 6.2.1.3
   ATP + CoA + H+ + tetradecenoate => PPi + AMP + Tetradecenoyl-CoA  (cytosol)

206. Phosphatidate phosphatase (n-C18:1) (rxn09068), EC 3.1.3.4
   H2O + 1,2-dioctadec-11-enoyl-sn-glycerol 3-phosphate => Phosphate + H+ + 1,2-Diacyl-sn-glycerol dioctadec-11-enoyl  (cytosol)

207. diacylglycerol kinase (n-C18:1) (rxn08300), EC 2.7.1.107
   ATP + 1,2-Diacyl-sn-glycerol dioctadec-11-enoyl => ADP + 1,2-dioctadec-11-enoyl-sn-glycerol 3-phosphate  (cytosol)

208. Phosphatidate phosphatase (n-C14:1) (rxn09064), EC 3.1.3.4
   H2O + 1,2-ditetradec-7-enoyl-sn-glycerol 3-phosphate => Phosphate + H+ + 1,2-Diacyl-sn-glycerol ditetradec-7-enoyl  (cytosol)

209. diacylglycerol kinase (n-C14:1) (rxn08296), EC 2.7.1.107
   ATP + 1,2-Diacyl-sn-glycerol ditetradec-7-enoyl => ADP + 1,2-ditetradec-7-enoyl-sn-glycerol 3-phosphate  (cytosol)

210. 1-tetradecanoyl-sn-glycerol 3-phosphate O-acyltransferase (n-C12:0) (rxn08083), EC 2.3.1.51
   Dodecanoyl-ACP + 1-dodecanoyl-sn-glycerol 3-phosphate => ACP + 1,2-didodecanoyl-sn-glycerol 3-phosphate  (cytosol)

211. Phosphatidate phosphatase (n-C12:0) (rxn09062), EC 3.1.3.4
   H2O + 1,2-didodecanoyl-sn-glycerol 3-phosphate => Phosphate + H+ + 1,2-Diacyl-sn-glycerol didodecanoyl  (cytosol)

212. diacylglycerol kinase (n-C12:0) (rxn08294), EC 2.7.1.107
   ATP + 1,2-Diacyl-sn-glycerol didodecanoyl => ADP + 1,2-didodecanoyl-sn-glycerol 3-phosphate  (cytosol)

213. Lysophospholipase L1 (2-acylglycerophosphotidate, n-C12:0) (periplasm) (rxn08796), EC 3.1.1.5
   H2O + 1-dodecanoyl-sn-glycerol 3-phosphate => H+ + Glycerol-3-phosphate + ddca  (cytosol)

214. fatty-acid-CoA ligase (dodecanoate transport via vectoral Co-A coupling) (rxn08449), EC 6.2.1.3
   ATP + CoA + H+ + ddca => PPi + AMP + Lauroyl-CoA  (cytosol)

215. Glycerone phosphate phosphohydrolase (alkaline optimum) (rxn00743), EC 3.1.3.1
   H2O + Glycerone-phosphate => Phosphate + H+ + Glycerone  (cytosol)

216. Dethiobiotin:sulfur sulfurtransferase (rxn00796), EC 2.8.1.6
   2 S + Dethiobiotin => BIOT + H2S  (cytosol)

217. Biotin:apo-[acetyl-CoA:carbondioxide ligase (ADP-forming)] ligase (rxn06726), EC 6.3.4.15
   ATP + H+ + BIOT + Apo-[acetyl-CoA carboxylase] => PPi + AMP + Holo-[acetyl-CoA carboxylase]  (cytosol)

218. D-Galactose:NAD+ 1-oxidoreductase (rxn00809), EC 1.1.1.21
   NADH + Dulcose => NAD + 3 H+ + Galactose  (cytosol)

219. aldose-1-epimerase (rxn08582), EC 5.1.3.3
   beta D-Galactose <=> Galactose  (cytosol)

220. D-Galactose:NADP+ 1-oxidoreductase (rxn00811), EC 1.1.1.21
   NADPH + Dulcose => NADP + 3 H+ + Galactose  (cytosol)

221. sn-Glycero-3-phospho-1-inositol glycerophosphohydrolase (rxn00889), EC 3.1.4.44, 3.1.4.46
   H2O + sn-glycero-3-Phospho-1-inositol => Glycerol-3-phosphate + L-Inositol  (cytosol)

222. S-(5-deoxy-D-ribos-5-yl)-L-homocysteine homocysteine-lyase (rxn00955), EC 4.4.1.21
   H2O + S-Ribosylhomocysteine => D-Ribose + Homocysteine  (cytosol)

223. citrate hydro-lyase (rxn00973), EC 4.2.1.3
   Citrate <=> Isocitrate  (cytosol)

224. ATP:cellobiose 6-phosphotransferase (rxn01049), EC 2.7.1.85
   ATP + CELB => ADP + cellobiose 6-phoshate  (cytosol)

225. Lactose 6-phosphate galactohydrolase (rxn01228), EC 3.2.1.23
   H2O + Lactose-6-phosphate => Phosphate + H+ + LACT  (cytosol)

226. Lactose galactohydrolase (rxn00816), EC 3.2.1.108, 3.2.1.23
   H2O + LACT => D-Glucose + Galactose  (cytosol)

227. Amylomaltase (maltohexaose) (rxn08129), EC 2.4.1.25
   Maltose + Maltohexaose <=> D-Glucose + Maltoheptaose  (cytosol)

228. Glucokinase (rxn09502), EC 2.7.1.2
   ATP + D-Glucose => ADP + beta-D-Glucose 6-phosphate  (cytosol)

229. beta-glucosidase (methyl-alpha-D-glucoside) (rxn09978), EC 3.2.1.21
   H2O + alpha-Methyl-D-glucoside <=> D-Glucose + Methanol  (cytosol)

230. beta-glucosidase (rxn09979), EC 3.2.1.21
   H2O + beta-Methylglucoside <=> D-Glucose + Methanol  (cytosol)

231. Protein-L-glutamate-O4-methyl-ester acylhydrolase (rxn06196), EC 3.1.1.61
   H2O + Protein glutamate methyl ester <=> H+ + Methanol + Protein glutamate  (cytosol)

232. S-Adenosyl-L-methionine:protein-L-glutamate O-methyltransferase (rxn06195), EC 2.1.1.80
   S-Adenosyl-L-methionine + Protein glutamate => S-Adenosyl-homocysteine + Protein glutamate methyl ester  (cytosol)

233. butanoate:NAD+ delta2-oxidoreductase (rxn01237), EC 1.3.1.31
   NADH + H+ + 2-Butenoate => NAD + Butyrate  (cytosol)

234. Isomaltose 6-alpha-D-glucanohydrolase (rxn01259), EC 3.2.1.10
   H2O + Brachiose => 2 D-Glucose  (cytosol)

235. N-Acyl-O-acetylneuraminate O-acetylesterase (rxn01321), EC 3.1.1.53
   H2O + N-Acetyl-O-acetylneuraminate => Acetate + H+ + Neu5Ac  (cytosol)

236. 3-Hydroxy-2-methylpropanoate:NAD+ oxidoreductase (rxn01480), EC 1.1.1.31, 1.1.1.35
   NADH + H+ + 3-Oxo-2-methylpropanoate => NAD + 3-Hydroxyisobutyrate  (cytosol)

237. Pyrimidine-5'-nucleotide phosphoribo(deoxyribo)hydrolase (rxn01562), EC 3.2.2.10
   H2O + Pyrimidine 5'-nucleotide => 3 H+ + ribose-5-phosphate + Pyrimidine  (cytosol)

238. Purine nucleoside:orthophosphate ribosyltransferase (rxn01684), EC 2.4.2.1
   Phosphate + H+ + Nebularine <=> Purine + Ribose 1-phosphate  (cytosol)

239. Shikimate:NADP+ 5-oxidoreductase (rxn01741), EC 1.1.1.25
   NADPH + H+ + 5-Dehydroshikimate => NADP + Shikimate  (cytosol)

240. O-Succinyl-L-homoserine succinate-lyase (adding cysteine) (rxn01816), EC 2.5.1.48, 4.2.99.9
   Succinate + Cystathionine <=> L-Cysteine + O-Succinyl-L-homoserine  (cytosol)

241. thiazole phosphate synthesis (xylulose 5-phosphate), yeast-specific (rxn09631)
   Glycine + H+ + L-Cysteine + D-Xylulose5-phosphate + O-Acetyl-L-homoserine => 3 H2O + CO2 + NH3 + Pyruvate + Acetate + GABA + 4-Methyl-5--2-phosphoethyl-thiazole  (cytosol)

242. Lactaldehyde:NAD+ 1-oxidoreductase (rxn01835), EC 1.1.1.21
   NADH + H+ + 2-Oxopropanal => NAD + Lactaldehyde  (cytosol)

243. Propane-1,2-diol:NAD+ 1-oxidoreductase (rxn01879), EC 1.1.1.21
   NADPH + H+ + Lactaldehyde => NADP + 1,2-Propanediol  (cytosol)

244. 2-Acyl-sn-glycero-3-phosphocholine acylhydrolase (rxn01982), EC 3.1.1.5
   H2O + 3-Lysolecithin => Carboxylic acid + H+ + Glycerophosphocholine  (cytosol)

245. D-O-Phosphoserine phosphohydrolase (rxn02046), EC 3.1.3.3
   H2O + D-O-Phosphoserine => Phosphate + H+ + D-Serine  (cytosol)

246. 2-Propyn-1-al:NAD+ oxidoreductase (rxn02106), EC 1.2.1.3
   H2O + NAD + 2-Propyn-1-al => NADH + 2 H+ + Propynoate  (cytosol)

247. dTDPglucose 4-epimerase (rxn02138), EC 5.1.3.2
   dTDPglucose <=> dTDP-galactose  (cytosol)

248. 3'-Ribonucleotide phosphohydrolase (rxn02195), EC 3.1.3.6
   H2O + 3'-Ribonucleotide => Phosphate + H+ + Ribonucleoside  (cytosol)

249. Nucleoside-2',3'-cyclic-phosphate 3'-nucleotidohydrolase (rxn02454), EC 3.1.4.16
   H2O + 2',3'-Cyclic nucleotide => Nucleoside 3'-phosphate  (cytosol)

250. Galactosylglycerol galactohydrolase (rxn02581), EC 3.2.1.23
   H2O + Galactosylglycerol => Glycerol + Galactose  (cytosol)

251. (S,S)-Butane-2,3-diol:NAD+ oxidoreductase (rxn02632), EC 1.1.1.76
   NAD + (S,S)-2,3-Butanediol <=> NADH + H+ + (S)-Acetoin  (cytosol)

252. Digalactosylceramide galactohydrolase (rxn02822), EC 3.2.1.22
   H2O + Digalactosylceramide => Galactose + Cerebroside  (cytosol)

253. N-Acetylmuramoyl-Ala amidohydrolase (rxn02875), EC 3.5.1.28
   H2O + N-Acetylmuramoyl-Ala <=> L-Alanine + N-Acetyl-D-muramoate  (cytosol)

254. g-glutamyltransferase (rxn09521), EC 2.3.2.2
   L-Alanine + GSH <=> Cys-Gly + 5-L-Glutamyl-L-alanine  (cytosol)

255. N-Acetylmuramoyl-Ala amidohydrolase (rxn14346), EC 3.5.1.28
   H2O + N-Acetylmuramoyl-Ala <=> L-Alanine + N-Acetylmuramate  (cytosol)

256. Trihexosylceramide N-acetylhexosaminohydrolase (rxn02922), EC 3.2.1.52
   H2O + Globoside => N-Acetyl-D-chondrosamine + Trihexosylceramide  (cytosol)

257. 3-Phospho-D-erythronate hydro-lyase (rxn02936), EC 4.2.1.11
   3-Phospho-D-erythronate <=> H2O + Phosphoenol-4-deoxy-3-tetrulosonate  (cytosol)

258. (S)-4-Amino-5-oxopentanoate:NADP+ 5-oxidoreductase (rxn02990), EC 1.2.1.41
   NADP + Phosphate + L-Glutamate1-semialdehyde <=> NADPH + L-Glutamyl 1-phosphate  (cytosol)

259. Glycodeoxycholate amidohydrolase (rxn03094), EC 3.5.1.24
   H2O + Glycodeoxycholate <=> Glycine + Deoxycholate  (cytosol)

260. Taurodeoxycholate amidohydrolase (rxn03095), EC 3.5.1.24
   H2O + Taurodeoxycholate <=> Taurine + Deoxycholate  (cytosol)

261. 1-(1-Alkenyl)-sn-glycero-3-phosphocholine acylhydrolase (rxn03102), EC 3.1.1.5
   H2O + 1-Alkenylglycerophosphocholine => H+ + Glycerophosphocholine + Alkenate  (cytosol)

262. ATP:L-methione S-adenosyltransferase (rxn03264), EC 2.5.1.6
   H2O + ATP + Selenomethionine <=> Phosphate + PPi + Se-Adenosylselenomethionine  (cytosol)

263. dTDP-6-deoxy-L-mannose:NADP+ 4-oxidoreductase (rxn03269), EC 1.1.1.133
   NADPH + H+ + GDP-4-oxo-L-rhamnose => NADP + GDP-L-rhamnose  (cytosol)

264. 4-Carboxy-4-hydroxy-2-oxoadipate hydro-lyase (rxn03272), EC 4.2.1.80
   4-Carboxy-4-hydroxy-2-oxoadipate <=> H2O + 4-Carboxy-2-oxo-3-hexenedioate  (cytosol)

265. rxn03282, EC 1.1.1.1
   NAD + 5beta-Cholestane-3alpha,7alpha,26-triol <=> NADH + H+ + 3alpha,7alpha-Dihydroxy-5beta-cholestan-26-al  (cytosol)

266. 3alpha,7alpha-Dihydroxy-5beta-cholestan-26-al:NAD+ oxidoreductase (rxn03106), EC 1.2.1.3
   H2O + NAD + 3alpha,7alpha-Dihydroxy-5beta-cholestan-26-al => NADH + 2 H+ + 3alpha,7alpha-Dihydroxy-5beta-cholestanate  (cytosol)

267. Propanoyl-CoA:acetyl-CoA C-acyltransferase (rxn03288), EC 2.3.1.16
   CoA + 3alpha,7alpha-Dihydroxy-5beta-24-oxocholestanoyl-CoA => Propionyl-CoA + Chenodeoxyglycocholoyl-CoA  (cytosol)

268. Se-Adenosylselenohomocysteine hydrolase (rxn03378), EC 3.3.1.1
   H2O + Se-Adenosylselenohomocysteine <=> Adenosine + Selenohomocysteine  (cytosol)

269. Undecaprenyl-diphospho-N-acetylmuramoyl-(N-acetylglucosamine)- (rxn03409), EC 6.3.1.2
   ATP + NH3 + Undecaprenyl-diphospho-N-acetylmuramoyl--N-acetylglucosamine-L-ala-D-glu-meso-2-6-diaminopimeloyl-D-ala-D-ala => ADP + Phosphate + H+ + Undecaprenyl-diphospho-N-acetylmuramoyl-(N-acetylglucosamine)-L-alanyl-D-glutaminyl-meso-2,6-diaminopimeloyl-D-alanyl-D-alanine  (cytosol)

270. Gal-beta1->3GalNAc-beta1->4Gal-beta1->4Glc-beta1->1'Cer (rxn03462), EC 3.2.1.23
   H2O + GA1 => Galactose + GA2  (cytosol)

271. beta-D-Galactosyl-1,4-beta-D-glucosylceramide (rxn02495), EC 3.2.1.52
   H2O + GA2 => N-Acetyl-D-chondrosamine + LacCer  (cytosol)

272. Acylneuraminyl hydrolase (rxn03465), EC 3.2.1.18
   H2O + GQ1 => Neu5Ac + GT1b  (cytosol)

273. rxn03467, EC 3.2.1.18
   H2O + GT1b => Neu5Ac + GD1b  (cytosol)

274. rxn03548, EC 1.1.1.1
   trans-3-Chloro-2-propene-1-ol => 2 H+ + 3-Chloroallyl aldehyde  (cytosol)

275. ADPglucose:sn-glycerol-3-phosphate 2-beta-D-glucosyltransferase (rxn03553), EC 1.2.1.3
   H2O + 3-Chloroallyl aldehyde => 3 H+ + cis-3-Chloroacrylic acid  (cytosol)

276. rxn03549, EC 1.1.1.1
   cis-3-Chloro-2-propene-1-ol => 2 H+ + 3-Chloroallyl aldehyde  (cytosol)

277. 2-Hydroxy-5-methyl-cis,cis-muconic semialdehyde formylhydrolase (rxn03608), EC 3.7.1.9
   H2O + 2-Hydroxy-5-methyl-cis,cis-muconic semialdehyde => Formate + H+ + 2-Oxohex-trans-4-enoate  (cytosol)

278. Formyl-L-methionyl peptide amidohydrolase (rxn06947), EC 3.5.1.88
   H2O + Formyl-L-methionyl peptide <=> Formate + H+ + Methionyl peptide  (cytosol)

279. rxn03609, EC 4.2.1.80
   H2O + 2-Oxohex-trans-4-enoate => 4-Hydroxy-2-oxohexanoate  (cytosol)

280. beta-D-Galactopyranosyl-(13)-N-acetyl-D-hexosamine:phosphate (rxn03634), EC 2.4.1.211
   Phosphate + H+ + Lacto-N-biose <=> N-Acetyl-D-glucosamine + D-Galactose 1-phosphate  (cytosol)

281. trans-hexaprenyltranstransferase (rxn03891), EC 2.5.1.30
   Isopentenyldiphosphate + all-trans-Hexaprenyl diphosphate => PPi + all-trans-Heptaprenyl diphosphate  (cytosol)

282. nitric oxide, NAD(P)H2:oxygen oxidoreductase (rxn03990), EC 1.14.12.17
   NADH + 2 O2 + 2 NO => NAD + H+ + 2 Nitrate  (cytosol)

283. nitric oxide, NADPH2:oxygen oxidoreductase (rxn03991), EC 1.14.12.17
   NADPH + 2 O2 + 2 NO => NADP + H+ + 2 Nitrate  (cytosol)

284. ferreirin:NADP+ oxidoreductase (rxn04418), EC 1.3.1.45
   NADPH + H+ + Dehydroferreirin <=> NADP + Ferreirin  (cytosol)

285. L-iditol:NAD+ 2-oxidoreductase (rxn04943), EC 1.1.1.14
   NADH + H+ + L-Sorbose => NAD + L-Iditol  (cytosol)

286. di-trans,poly-cis-decaprenyl-diphosphate:isopentenyl-diphosphate (rxn05030), EC 2.5.1.31
   Isopentenyldiphosphate + all trans Decaprenyl diphosphate => PPi + Bactoprenyl diphosphate  (cytosol)

287. murein polymerizing transglycosylase 2 (three linked units) (rxn08958)
   Undecaprenyl-diphospho-N-acetylmuramoyl--N-acetylglucosamine-L-ala-D-glu-meso-2-6-diaminopimeloyl-D-ala-D-ala + two linked disacharide pentapeptide murein units (uncrosslinked, middle of chain) <=> Bactoprenyl diphosphate + three linked disacharide pentapeptide murein units (uncrosslinked, middle of chain)  (cytosol)

288. murein crosslinking transpeptidase 1A:(A2pm->D-ala) (periplasm) (rxn08889)
   three linked disacharide pentapeptide murein units (uncrosslinked, middle of chain) <=> 2 D-Alanine + three disacharide linked murein units (pentapeptide crosslinked tetrapeptide (A2pm->D-ala) tetrapeptide corsslinked tetrapeptide (A2pm->D-ala)) (middle of chain)  (cytosol)

289. murein D,D-carboxypeptidase (murein5px4p) (periplasm) (rxn08890), EC 3.4.16.4
   H2O + two disacharide linked murein units, pentapeptide crosslinked tetrapeptide (A2pm->D-ala) (middle of chain) <=> D-Alanine + two disacharide linked murein units, tetrapeptide corsslinked tetrapeptide (A2pm->D-ala) (middle of chain)  (cytosol)

290. murein D,D-carboxypeptidase (murein5px4px4p) (periplasm) (rxn08891), EC 3.4.16.4
   H2O + three disacharide linked murein units (pentapeptide crosslinked tetrapeptide (A2pm->D-ala) tetrapeptide corsslinked tetrapeptide (A2pm->D-ala)) (middle of chain) <=> D-Alanine + three disacharide linked murein units (tetrapeptide crosslinked tetrapeptide (A2pm->D-ala) & tetrapeptide corsslinked tetrapeptide (A2pm->D-ala)) (middle of chain)  (cytosol)

291. murein D,D-carboxypeptidase (murein5p5p) (periplasm) (rxn08892), EC 3.4.16.4
   H2O + two linked disacharide pentapeptide murein units (uncrosslinked, middle of chain) <=> D-Alanine + two linked disacharide pentapeptide and tetrapeptide murein units (uncrosslinked, middle of chain)  (cytosol)

292. murein D,D-carboxypeptidase (murein5p4p) (periplasm) (rxn08893), EC 3.4.16.4
   H2O + two linked disacharide pentapeptide and tetrapeptide murein units (uncrosslinked, middle of chain) <=> D-Alanine + two linked disacharide tetrapeptide murein units (uncrosslinked, middle of chain)  (cytosol)

293. murein D,D-carboxypeptidase (murein5p3p) (periplasm) (rxn08894), EC 3.4.16.4
   H2O + two linked disacharide pentapeptide and tripeptide murein units (uncrosslinked, middle of chain) <=> D-Alanine + two linked disacharide tetrapeptide and tripeptide murein units (uncrosslinked, middle of chain)  (cytosol)

294. murein L,D-carboxypeptidase (murein4p4p) (periplasm) (rxn08927), EC 3.4.17.13
   H2O + two linked disacharide tetrapeptide murein units (uncrosslinked, middle of chain) <=> D-Alanine + two linked disacharide tetrapeptide and tripeptide murein units (uncrosslinked, middle of chain)  (cytosol)

295. murein L,D-carboxypeptidase (murein4p3p) (periplasm) (rxn08929), EC 3.4.17.13
   H2O + two linked disacharide tetrapeptide and tripeptide murein units (uncrosslinked, middle of chain) <=> D-Alanine + two linked disacharide tripeptide murein units (uncrosslinked, middle of chain)  (cytosol)

296. murein D,D-endopeptidase (murein5px4p) (periplasm) (rxn08897)
   H2O + two disacharide linked murein units, pentapeptide crosslinked tetrapeptide (A2pm->D-ala) (middle of chain) <=> two linked disacharide pentapeptide and tetrapeptide murein units (uncrosslinked, middle of chain)  (cytosol)

297. 5'-ribonucleotide phosphohydrolase (rxn05050), EC 3.1.3.5
   H2O + 5'-Ribonucleotide => Phosphate + H+ + Ribonucleoside  (cytosol)

298. D-glucitol:NADP+ oxidoreductase (rxn05085), EC 1.1.1.289
   NADPH + H+ + L-Sorbose => NADP + Sorbitol  (cytosol)

299. FACOAL140(ISO) (rxn05247), EC 6.2.1.3
   ATP + CoA + H+ + fa1 => PPi + AMP + fa1coa  (cytosol)

300. FACOAL150(anteiso) (rxn05248), EC 6.2.1.3
   ATP + CoA + H+ + fa4 => PPi + AMP + fa4coa  (cytosol)

301. FACOAL150(ISO) (rxn05249), EC 6.2.1.3
   ATP + CoA + H+ + fa3 => PPi + AMP + fa3coa  (cytosol)

302. FACOAL160(ISO) (rxn05250), EC 6.2.1.3
   ATP + CoA + H+ + fa6 => PPi + AMP + fa6coa  (cytosol)

303. FACOAL170(anteiso) (rxn05251), EC 6.2.1.3
   ATP + CoA + H+ + fa12 => PPi + AMP + fa12coa  (cytosol)

304. FACOAL170(ISO) (rxn05252), EC 6.2.1.3
   ATP + CoA + H+ + fa11 => PPi + AMP + fa11coa  (cytosol)

305. cysteine synthase (Thiosulfate) (rxn05733), EC 4.2.99.8, 2.5.1.47, 2.5.1.49
   H2S2O3 + O-Acetyl-L-serine + trdrd => Acetate + Sulfite + L-Cysteine + trdox  (cytosol)

306. Dinucleotide nucleotidohydrolase (rxn05763), EC 3.6.1.9
   H2O + Dinucleotide => 2 Mononucleotide  (cytosol)

307. Aldehyde:NAD+ oxidoreductase (rxn05853), EC 1.2.1.3
   H2O + NAD + RCHO => NADH + Carboxylic acid + 2 H+  (cytosol)

308. Acyl phosphate phosphohydrolase (rxn05854), EC 3.6.1.7
   H2O + Acyl phosphate => Phosphate + Carboxylic acid + 2 H+  (cytosol)

309. Secondary_alcohol:NAD+ oxidoreductase (rxn05872), EC 1.1.1.1
   NADH + H+ + Ketone => NAD + Secondary alcohol  (cytosol)

310. primary_alcohol:NADP+ oxidoreductase (rxn05873), EC 1.1.1.2, 1.1.1.71
   NADPH + H+ + RCHO => NADP + 1-Alcohol  (cytosol)

311. 1-Haloalkane halidohydrolase (rxn06155), EC 3.8.1.5
   H2O + 1-Haloalkane <=> H+ + 1-Alcohol + Halide  (cytosol)

312. Orthophosphoric-monoester phosphohydrolase (alkaline optimum) (rxn05874), EC 3.1.3.1, 3.1.3.2
   H2O + Phosphate monoester => Phosphate + Alcohol + H+  (cytosol)

313. Carboxylic-ester hydrolase (rxn05878), EC 3.1.1.1
   H2O + Carboxylic ester => Carboxylic acid + Alcohol + H+  (cytosol)

314. Dethiobiotin:sulfur sulfurtransferase (rxn05927), EC 2.8.1.6
   2 S-Adenosyl-L-methionine + S + Dethiobiotin => 2 L-Methionine + BIOT + 2 5'-Deoxyadenosine  (cytosol)

315. Formate acetyltransferase-glycine (rxn06768), EC 1.97.1.4
   S-Adenosyl-L-methionine + Dihydroflavodoxin + [Formate C-acetyltransferase]-glycine <=> L-Methionine + 5'-Deoxyadenosine + Flavodoxin semiquinone + [Formate C-acetyltransferase]-glycin-2-yl radical  (cytosol)

316. L-Histidinal:NAD+ oxidoreductase (rxn05934), EC 1.1.1.23
   2 NADH + H+ + L-Histidine => H2O + 2 NAD + L-Histidinal  (cytosol)

317. 2-Lysophosphatidylcholine acylhydrolase (rxn05962), EC 3.1.1.5
   2 H2O + Lecithin => 2 Carboxylic acid + 2 H+ + Glycerophosphocholine  (cytosol)

318. (S)-2-Hydroxy-acid:oxygen 2-oxidoreductase (rxn05979), EC 1.1.3.15
   O2 + (S)-2-Hydroxyacid => H2O2 + 2-Oxo acid  (cytosol)

319. rxn05778, EC 1.4.1.1, 1.4.1.2, 1.4.1.3, 1.4.1.4, 1.4.1.5, 1.4.1.7, 1.4.1.8, 1.4.1.9, 1.4.1.10, 1.4.1.12, 1.4.1.15, 1.4.1.19, 1.4.1.20
   NADH + NH3 + 2-Oxo acid => H2O + NAD + alpha-Amino acid  (cytosol)